SRR9220613.asm1 (Gibbons-Lab/2021_microbiome_course_data): Transport, ABC system
Organism: an organism or community that the file does not name
22 reactions and 27 genes.
The model file names no subsystems; reactions are grouped by the subsystem or pathway that their identifiers have in BiGG, VMH, KEGG or MetaCyc, so a group may be only a fragment of its pathway.

reaction | equation | compartment | EC | gene rule | PMID
4ABUTabcpp: GABA transport via ABC system  periplasm | 4-Aminobutanoate [periplasm] + ATP [cytosol] + H2O [cytosol] => 4-Aminobutanoate [cytosol] + ADP [cytosol] + H+ [cytosol] + Phosphate [cytosol] | several | - | k141_16_43 and k141_18_26 and k141_39_291 | -
ALAGLUabcpp: L Alaninylglutamate  LalaLglu  transport via ABC system  periplasm | L-alanine-L-glutamate [periplasm] + ATP [cytosol] + H2O [cytosol] => L-alanine-L-glutamate [cytosol] + ADP [cytosol] + H+ [cytosol] + Phosphate [cytosol] | several | - | k141_36_188 and k141_36_189 and k141_36_190 and k141_36_191 and k141_36_192 | -
ALAHISabcpp: L Alaninylhistidine  Ala His  transport via ABC system  periplasm | L alaninylhistidine [periplasm] + ATP [cytosol] + H2O [cytosol] => ADP [cytosol] + L alaninylhistidine [cytosol] + H+ [cytosol] + Phosphate [cytosol] | several | - | k141_36_188 and k141_36_189 and k141_36_190 and k141_36_191 and k141_36_192 | -
ALALEUabcpp: L Alaninylleucine  Ala Leu  transport via ABC system  periplasm | L alaninylleucine [periplasm] + ATP [cytosol] + H2O [cytosol] => ADP [cytosol] + L alaninylleucine [cytosol] + H+ [cytosol] + Phosphate [cytosol] | several | - | k141_36_188 and k141_36_189 and k141_36_190 and k141_36_191 and k141_36_192 | -
ALATHRabcpp: L Alaninylthreonine  Ala thr  transport via ABC system  periplasm | L alaninylthreonine [periplasm] + ATP [cytosol] + H2O [cytosol] => ADP [cytosol] + L alaninylthreonine [cytosol] + H+ [cytosol] + Phosphate [cytosol] | several | - | k141_36_188 and k141_36_189 and k141_36_190 and k141_36_191 and k141_36_192 | -
ALATRPabcpp: L Alaninyltryptophan  Ala Trp  transport via ABC system  periplasm | L alaninyltryptophan [periplasm] + ATP [cytosol] + H2O [cytosol] => ADP [cytosol] + L alaninyltryptophan [cytosol] + H+ [cytosol] + Phosphate [cytosol] | several | - | k141_36_188 and k141_36_189 and k141_36_190 and k141_36_191 and k141_36_192 | -
CARNabcpp: Carnosine transport via ABC system  periplasm | ATP [cytosol] + L-Carnosine [periplasm] + H2O [cytosol] => ADP [cytosol] + L-Carnosine [cytosol] + H+ [cytosol] + Phosphate [cytosol] | several | - | k141_36_188 and k141_36_189 and k141_36_190 and k141_36_191 and k141_36_192 | -
DVALabcpp: D valine transport via ABC system  periplasm | ATP [cytosol] + H2O [cytosol] + D Valine [periplasm] => ADP [cytosol] + H+ [cytosol] + Phosphate [cytosol] + D Valine [cytosol] | several | - | k141_36_104 and k141_36_105 and k141_36_106 and k141_36_107 and k141_36_110 | -
GLYGLNabcpp: L Glycinylglutamine  Gly Gln  transport via ABC system  periplasm | ATP [cytosol] + L glycinylglutamine [periplasm] + H2O [cytosol] => ADP [cytosol] + L glycinylglutamine [cytosol] + H+ [cytosol] + Phosphate [cytosol] | several | - | k141_36_188 and k141_36_189 and k141_36_190 and k141_36_191 and k141_36_192 | -
GLYGLUabcpp: L Glycinylglutamate  Gly Glu  transport via ABC system  periplasm | ATP [cytosol] + L glycinylglutamate [periplasm] + H2O [cytosol] => ADP [cytosol] + L glycinylglutamate [cytosol] + H+ [cytosol] + Phosphate [cytosol] | several | - | k141_36_188 and k141_36_189 and k141_36_190 and k141_36_191 and k141_36_192 | -
GLYGLYabcpp: L Glycinilglycine  Gly Gly  transport via ABC system  periplasm | ATP [cytosol] + Glycylglycine [periplasm] + H2O [cytosol] => ADP [cytosol] + Glycylglycine [cytosol] + H+ [cytosol] + Phosphate [cytosol] | several | - | k141_36_188 and k141_36_189 and k141_36_190 and k141_36_191 and k141_36_192 | -
GLYMETabcpp: L Glycinylmethionine  Gly Met  transport via ABC system  periplasm | ATP [cytosol] + L Glycinylmethionine [periplasm] + H2O [cytosol] => ADP [cytosol] + L Glycinylmethionine [cytosol] + H+ [cytosol] + Phosphate [cytosol] | several | - | k141_36_188 and k141_36_189 and k141_36_190 and k141_36_191 and k141_36_192 | -
GLYPHEabcpp: L Glycinilphenylalanin  Gly Phe  transport via ABC system  periplasm | ATP [cytosol] + Glycylphenylalanine [periplasm] + H2O [cytosol] => ADP [cytosol] + Glycylphenylalanine [cytosol] + H+ [cytosol] + Phosphate [cytosol] | several | - | k141_36_188 and k141_36_189 and k141_36_190 and k141_36_191 and k141_36_192 | -
GLYSERabcpp: L Glycinylserine  Gly Ser  transport via ABC system  periplasm | ATP [cytosol] + L glycinylserine [periplasm] + H2O [cytosol] => ADP [cytosol] + L glycinylserine [cytosol] + H+ [cytosol] + Phosphate [cytosol] | several | - | k141_36_188 and k141_36_189 and k141_36_190 and k141_36_191 and k141_36_192 | -
HISGLYabcpp: L Histidinylglycine  His Gly  transport via ABC system  periplasm | ATP [cytosol] + H2O [cytosol] + L histidinylglycine [periplasm] => ADP [cytosol] + H+ [cytosol] + L histidinylglycine [cytosol] + Phosphate [cytosol] | several | - | k141_36_188 and k141_36_189 and k141_36_190 and k141_36_191 and k141_36_192 | -
HISHISabcpp: L Histidinylhistidine  His His  transport via ABC system  periplasm | ATP [cytosol] + H2O [cytosol] + L histidinylhistidine [periplasm] => ADP [cytosol] + H+ [cytosol] + L histidinylhistidine [cytosol] + Phosphate [cytosol] | several | - | k141_36_188 and k141_36_189 and k141_36_190 and k141_36_191 and k141_36_192 | -
LEULEUabcpp: L leucylleucine  leuleu  transport via ABC system  periplasm | ATP [cytosol] + H2O [cytosol] + Leucylleucine [periplasm] => ADP [cytosol] + H+ [cytosol] + Leucylleucine [cytosol] + Phosphate [cytosol] | several | - | k141_36_188 and k141_36_189 and k141_36_190 and k141_36_191 and k141_36_192 | -
PACALtabcpp: Phenylacetaldehyde transport via ABC system  periplasm | ATP [cytosol] + H2O [cytosol] + Phenylacetaldehyde [periplasm] => ADP [cytosol] + H+ [cytosol] + Phenylacetaldehyde [cytosol] + Phosphate [cytosol] | several | - | k141_39_502 | -
PEAtabcpp: Phenyl ethylamine transport via ABC system  periplasm | ATP [cytosol] + H2O [cytosol] + Phenethylamine [periplasm] => ADP [cytosol] + H+ [cytosol] + Phenethylamine [cytosol] + Phosphate [cytosol] | several | - | k141_39_502 | -
SHEME2abcpp: Siroheme transport via ABC system  periplasm to cytosol | ATP [cytosol] + H2O [cytosol] + Siroheme [periplasm] => ADP [cytosol] + H+ [cytosol] + Phosphate [cytosol] + Siroheme [cytosol] | several | - | k141_18_234 and k141_39_140 | -
UREAabcpp: Urea transport via ABC system (periplasm) | ATP [cytosol] + H2O [cytosol] + Urea [periplasm] => ADP [cytosol] + H+ [cytosol] + Phosphate [cytosol] + Urea [cytosol] | several | - | k141_14_21 and k141_14_22 and k141_14_23 and k141_14_24 and k141_14_25 | -
pentso3abcpp: Pentanesulfonate transport via ABC system  periplasm | ATP [cytosol] + H2O [cytosol] + Pentanesulfonate [periplasm] => ADP [cytosol] + H+ [cytosol] + Pentanesulfonate [cytosol] + Phosphate [cytosol] | several | - | (k141_16_112 and k141_16_113 and k141_16_114) or (k141_39_480 and k141_39_482 and k141_39_483) | -

Genes: k141_16_43, k141_18_26, k141_39_291, k141_36_188, k141_36_189, k141_36_190, k141_36_191, k141_36_192, k141_36_104, k141_36_105, k141_36_106, k141_36_107, k141_36_110, k141_39_502, k141_18_234, k141_39_140, k141_14_21, k141_14_22, k141_14_23, k141_14_24, k141_14_25, k141_16_112, k141_16_113, k141_16_114, k141_39_480, k141_39_482, k141_39_483